Terpenoid backbone biosynthesis in Lacticaseibacillus brantae DSM 23927
Subsystem of Lactobacillus brantae DSM 23927 (Tjmoutinho/Lactobacillus), a genome-scale metabolic model of Lacticaseibacillus brantae DSM 23927. It holds 9 reactions and 10 genes.
The model file names no subsystems; reactions are grouped by the subsystem or pathway that their identifiers have in BiGG, VMH, KEGG or MetaCyc, so a group may be only a fragment of its pathway.

- ATP + Mevalonic acid <=> ADP + H+ + 5-phosphomevalonate in the cytosol. ATP:(R)-mevalonate 5-phosphotransferase (EC 2.7.1.36), encoded by 1423727_._3_._peg_._392.
- ATP + H+ + 5-phosphomevalonate <=> ADP + 5-diphosphomevalonate in the cytosol. ATP:(R)-5-phosphomevalonate phosphotransferase (EC 2.7.4.2), encoded by 1423727_._3_._peg_._131.
- ATP + 5-diphosphomevalonate => ADP + Phosphate + CO2 + Isopentenyldiphosphate in the cytosol. ATP:(R)-5-diphosphomevalonate carboxy-lyase (adding ATP; isopentenyl-diphosphate-forming) (EC 4.1.1.33), encoded by 1423727_._3_._peg_._393.
- Isopentenyldiphosphate + Farnesyldiphosphate => PPi + H+ + Geranylgeranyl diphosphate in the cytosol. trans,trans-Farnesyl-diphosphate:isopentenyl-diphosphate farnesyltranstransferase (EC 2.5.1.29), encoded by (1423727_._3_._peg_._1018 or 1423727_._3_._peg_._1616) or 1423727_._3_._peg_._1617.
- Isopentenyldiphosphate <=> DMAPP in the cytosol. Isopentenyl-diphosphate delta3-delta2-isomerase (EC 5.3.3.2), encoded by 1423727_._3_._peg_._394.
- Isopentenyldiphosphate + DMAPP => PPi + H+ + Geranyldiphosphate in the cytosol. Dimethylallyl-diphosphate:isopentenyl-diphosphate (EC 2.5.1.1), encoded by 1423727_._3_._peg_._531.
- Isopentenyldiphosphate + Geranyldiphosphate => PPi + H+ + Farnesyldiphosphate in the cytosol. Geranyl-diphosphate:isopentenyl-diphosphate geranyltrans-transferase (EC 2.5.1.10), encoded by 1423727_._3_._peg_._531 or 1423727_._3_._peg_._531.
- 8 Isopentenyldiphosphate + Farnesyldiphosphate <=> 8 PPi + 8 H+ + Bactoprenyl diphosphate in the cytosol. Undecaprenyl diphosphate synthase (EC 2.5.1.31), encoded by 1423727_._3_._peg_._477.
- 2 NAD + CoA + Mevalonic acid <=> 2 NADH + 2 H+ + HMG-CoA in the cytosol. (R)-Mevalonate:NAD+ oxidoreductase (CoA-acetylating) (EC 1.1.1.88), encoded by 1423727_._3_._peg_._138.